One subsystem of AGORA 1.03 Bacteroides sp. 3_1_33FAA, a genome-scale metabolic model of Bacteroides sp. 3_1_33FAA: 25 reactions and 30 genes.

- acetate + ATP + CoA -> Acetyl-CoA + AMP + Diphosphate in the cytosol. Acetyl Coenzyme A Synthetase (EC 6.2.1.1), encoded by 457391.3.peg.225.
- S-Acetyldihydrolipoamide + CoA <-> Acetyl-CoA + dihydrolipoamide in the cytosol. pyruvate dehydrogenase (dihydrolipoamide) reversible (EC 2.3.1.12, 2.3.1.168), encoded by 457391.3.peg.1060.
- dihydrolipoamide + NAD+ -> H+ + lipoamide + NADH in the cytosol. pyruvate dehydrogenase (dihydrolipoamide dehydrogenase), encoded by 457391.3.peg.1062 or 457391.3.peg.1976.
- H+ + lipoamide + pyruvate -> S-Acetyldihydrolipoamide + CO2 in the cytosol. pyruvate dehydrogenase (lipoamide) (EC 1.2.4.1), no gene assigned.
- ethanol + NAD+ <-> acetaldehyde + H+ + NADH in the cytosol. alcohol dehydrogenase (ethanol) (EC 1.1.1.1, 1.1.1.71), encoded by 457391.3.peg.2323.
- D-Glycerate 2-phosphate <-> H2O + Phosphoenolpyruvate in the cytosol. Enolase (EC 4.2.1.11), encoded by 457391.3.peg.2230 or 457391.3.peg.430.
- ADP + H+ + Phosphoenolpyruvate -> ATP + pyruvate in the cytosol. Pyruvate Kinase (EC 2.7.1.40), encoded by 457391.3.peg.2178.
- ATP + phosphate + pyruvate -> AMP + H+ + Phosphoenolpyruvate + Diphosphate in the cytosol. Pyruvate,phosphate dikinase. (EC 2.7.9.1), encoded by 457391.3.peg.2728.
- beta D-glucose <-> D-glucose in the cytosol. aldose 1-epimerase (glucose), reversible, encoded by 457391.3.peg.2337 or 457391.3.peg.3764 or (457391.3.peg.793 and 457391.3.peg.796) or 457391.3.peg.889.
- ATP + D-glucose -> ADP + D-Glucose 6-phosphate + H+ in the cytosol. Hexokinase (D-Glucose:ATP) (EC 2.7.1.1, 2.7.1.2), encoded by 457391.3.peg.1295.
- D-Glucose 6-phosphate <-> beta-D-glucose 6-phosphate in the cytosol. alpha-D-Glucose 6-phosphate ketol-isomerase (EC 5.1.3.15, 5.3.1.9), encoded by 457391.3.peg.1683.
- beta-D-glucose 6-phosphate <-> D-Fructose 6-phosphate in the cytosol. beta-D-Glucose 6-phosphate ketol-isomerase (EC 5.3.1.9), encoded by 457391.3.peg.1683.
- ATP + D-Fructose 6-phosphate -> ADP + D-Fructose 1,6-bisphosphate + H+ in the cytosol. Phosphofructokinase (EC 2.7.1.11), encoded by 457391.3.peg.2065 or 457391.3.peg.3997 or 457391.3.peg.4034.
- D-Fructose 1,6-bisphosphate <-> Dihydroxyacetone phosphate + Glyceraldehyde 3-phosphate in the cytosol. Fructose-Bisphosphate Aldolase (EC 4.1.2.13), encoded by 457391.3.peg.3948 or 457391.3.peg.4380.
- Dihydroxyacetone phosphate <-> Glyceraldehyde 3-phosphate in the cytosol. Triose-Phosphate Isomerase (EC 5.3.1.1), encoded by 457391.3.peg.3543.
- Glyceraldehyde 3-phosphate + NAD+ + phosphate <-> 3-Phospho-D-glyceroyl phosphate + H+ + NADH in the cytosol. Glyceraldehyde-3-Phosphate Dehydrogenase (EC 1.2.1.12, 1.2.1.59), encoded by 457391.3.peg.3723.
- 3-Phospho-D-glycerate + ATP <-> 3-Phospho-D-glyceroyl phosphate + ADP in the cytosol. Phosphoglycerate Kinase (EC 2.7.2.3), encoded by 457391.3.peg.914.
- D-Fructose 1,6-bisphosphate + H2O -> D-Fructose 6-phosphate + phosphate in the cytosol. Fructose-Bisphosphatase (EC 3.1.3.11), encoded by 457391.3.peg.169.
- D-Fructose 6-phosphate + Diphosphate -> D-Fructose 1,6-bisphosphate + H+ + phosphate in the cytosol. Pyrophosphate--fructose 6-phosphate 1-phosphotransferase, beta subunit (EC 2.7.1.90), encoded by 457391.3.peg.828.
- D-Glucose 6-phosphate <-> D-Fructose 6-phosphate in the cytosol. Glucose-6-Phosphate Isomerase (EC 5.3.1.9), encoded by 457391.3.peg.1683.
- beta D-Glucose 1-phosphate <-> beta-D-glucose 6-phosphate in the cytosol. phosphoglucomutase, encoded by 457391.3.peg.1684.
- D-Glucose 1-phosphate <-> D-Glucose 6-phosphate in the cytosol. Phosphoglucomutase (EC 5.4.2.2, 5.4.2.5, 5.4.2.8), encoded by 457391.3.peg.4101.
- ATP + beta D-glucose -> ADP + beta-D-glucose 6-phosphate + H+ in the cytosol. ATPD-glucose 6-phosphotransferase, encoded by 457391.3.peg.1295.
- ATP + D-Tagatose 6-phosphate -> ADP + H+ + D-Tagatose 1,6-biphosphate in the cytosol. Phosphofructokinase (EC 2.7.1.11, 2.7.1.144, 2.7.1.56), encoded by 457391.3.peg.2065 or 457391.3.peg.3997 or 457391.3.peg.4034.
- D-Glycerate 2-phosphate <-> 3-Phospho-D-glycerate in the cytosol. Phosphoglycerate Mutase (EC 5.4.2.1, 5.4.2.11, 5.4.2.12), encoded by 457391.3.peg.3289 or 457391.3.peg.3949.

Subsystem: Glycolysis/gluconeogenesis